Pathway: Nucleotide metabolism - Rhodoferax saidenbachensis
KEGG pathway rsb01232
Organism: Rhodoferax saidenbachensis (Prokaryotes > Bacteria > Betaproteobacteria > Rhodoferax)
Projected from a reference pathway through KEGG orthologs, so not all of it need apply to this organism.
Only part of this genome's gene assignments is listed here.
Class: Pathway map

## Deoxyribonucleotide biosynthesis, ADP/GDP/CDP/UDP => dATP/dGTP/dCTP/dUTP (module M00053, complete in this genome)
1. ADP => dADP. dADP + Thioredoxin disulfide + H2O <=> Thioredoxin + ADP (R02017, EC 1.17.4.1). Catalysed by ribonucleoside-diphosphate reductase alpha chain: RS694_17040; ribonucleoside-diphosphate reductase beta chain: RS694_17045.
2. dADP <=> dATP. ATP + dADP <=> ADP + dATP (R01137, EC 2.7.4.6). Catalysed by nucleoside-diphosphate kinase: RS694_11370.
3. New starting compound: GDP => dGDP. dGDP + Thioredoxin disulfide + H2O <=> GDP + Thioredoxin (R02019, EC 1.17.4.1). Catalysed by ribonucleoside-diphosphate reductase alpha chain: RS694_17040; ribonucleoside-diphosphate reductase beta chain: RS694_17045.
4. dGDP <=> dGTP. ATP + dGDP <=> ADP + dGTP (R01857, EC 2.7.4.6). Catalysed by nucleoside-diphosphate kinase: RS694_11370.
5. New starting compound: CDP => dCDP. dCDP + Thioredoxin disulfide + H2O <=> Thioredoxin + CDP (R02024, EC 1.17.4.1). Catalysed by ribonucleoside-diphosphate reductase alpha chain: RS694_17040; ribonucleoside-diphosphate reductase beta chain: RS694_17045.
6. dCDP <=> dCTP. ATP + dCDP <=> ADP + dCTP (R02326, EC 2.7.4.6). Catalysed by nucleoside-diphosphate kinase: RS694_11370.
7. New starting compound: UDP <=> dUDP. dUDP + Thioredoxin disulfide + H2O <=> Thioredoxin + UDP (R02018, EC 1.17.4.1). Catalysed by ribonucleoside-diphosphate reductase alpha chain: RS694_17040; ribonucleoside-diphosphate reductase beta chain: RS694_17045.
8. dUDP <=> dUTP. ATP + dUDP <=> ADP + dUTP (R02331, EC 2.7.4.6). Catalysed by nucleoside-diphosphate kinase: RS694_11370.

## Guanine ribonucleotide biosynthesis, IMP => GDP,GTP (module M00050, complete in this genome)
1. IMP => Xanthosine 5'-phosphate. IMP + NAD+ + H2O <=> Xanthosine 5'-phosphate + NADH + H+ (R01130, EC 1.1.1.205). Catalysed by IMP dehydrogenase: RS694_10215.
2. Xanthosine 5'-phosphate => GMP. ATP + Xanthosine 5'-phosphate + Ammonia <=> AMP + Diphosphate + GMP (R01230, EC 6.3.5.2). Catalysed by GMP synthase (glutamine-hydrolysing): RS694_10220. Alternatively: ATP + Xanthosine 5'-phosphate + L-Glutamine + H2O <=> AMP + Diphosphate + GMP + L-Glutamate (R01231, EC 6.3.5.2). Catalysed by GMP synthase (glutamine-hydrolysing): RS694_10220.
3. GMP <=> GDP. ATP + GMP <=> ADP + GDP (R00332, EC 2.7.4.8). Catalysed by guanylate kinase: RS694_04445.
4. GDP <=> GTP. ATP + GDP <=> ADP + GTP (R00330, EC 2.7.4.6). Catalysed by nucleoside-diphosphate kinase: RS694_11370.

## Adenine ribonucleotide degradation, AMP => Urate (module M00958, complete in this genome)
1. AMP => IMP. Reaction R00181.
2. IMP => Inosine. IMP + H2O <=> Inosine + Orthophosphate (R01126, EC 3.1.3.5). Catalysed by 5'-nucleotidase: RS694_04030; 5'/3'-nucleotidase: RS694_08410; 5'-nucleotidase / UDP-sugar diphosphatase: ushA (RS694_15450).
3. From the substrate of step 1: AMP => Adenosine. AMP + H2O <=> Adenosine + Orthophosphate (R00183, EC 3.1.3.5). Catalysed by 5'-nucleotidase: RS694_04030; 5'/3'-nucleotidase: RS694_08410; 5'-nucleotidase / UDP-sugar diphosphatase: ushA.
4. Adenosine => Inosine. Adenosine + H2O <=> Inosine + Ammonia (R01560, EC 3.5.4.4). Catalysed by purine-nucleoside/S-methyl-5'-thioadenosine phosphorylase / adenosine deaminase: RS694_09095.
5. Inosine <=> Hypoxanthine. Inosine + Orthophosphate <=> Hypoxanthine + alpha-D-Ribose 1-phosphate (R01863, EC 2.4.2.1). Catalysed by purine-nucleoside/S-methyl-5'-thioadenosine phosphorylase / adenosine deaminase: RS694_09095; purine/pyrimidine-nucleoside phosphorylase: RS694_05230.
6. Hypoxanthine => Xanthine. Hypoxanthine + NAD+ + H2O <=> Xanthine + NADH + H+ (R01768, EC 1.17.1.4). Catalysed by xanthine dehydrogenase small subunit: RS694_04880; xanthine dehydrogenase large subunit: RS694_04875.
7. Xanthine => Urate. Xanthine + NAD+ + H2O <=> Urate + NADH + H+ (R02103, EC 1.17.1.4). Catalysed by xanthine dehydrogenase small subunit: RS694_04880; xanthine dehydrogenase large subunit: RS694_04875.

## Adenine ribonucleotide biosynthesis, IMP => ADP,ATP (module M00049, complete in this genome)
1. IMP => N6-(1,2-Dicarboxyethyl)-AMP. GTP + IMP + L-Aspartate <=> GDP + Orthophosphate + N6-(1,2-Dicarboxyethyl)-AMP (R01135, EC 6.3.4.4). Catalysed by adenylosuccinate synthase: RS694_11295.
2. N6-(1,2-Dicarboxyethyl)-AMP => AMP. N6-(1,2-Dicarboxyethyl)-AMP <=> Fumarate + AMP (R01083, EC 4.3.2.2). Catalysed by adenylosuccinate lyase: RS694_19395.
3. AMP <=> ADP. ATP + AMP <=> 2 ADP (R00127, EC 2.7.4.3). Catalysed by adenylate kinase: RS694_08215.
4. ADP <=> ATP. ATP + NDP <=> ADP + Nucleoside triphosphate (R00331, EC 2.7.4.6). Catalysed by nucleoside-diphosphate kinase: RS694_11370.

## Guanine ribonucleotide degradation, GMP => Urate (module M00959, complete in this genome)
1. GMP => Guanosine. GMP + H2O <=> Guanosine + Orthophosphate (R01227, EC 3.1.3.5). Catalysed by 5'-nucleotidase: RS694_04030; 5'/3'-nucleotidase: RS694_08410; 5'-nucleotidase / UDP-sugar diphosphatase: ushA.
2. Guanosine <=> Guanine. Guanosine + Orthophosphate <=> Guanine + alpha-D-Ribose 1-phosphate (R02147, EC 2.4.2.1). Catalysed by purine-nucleoside/S-methyl-5'-thioadenosine phosphorylase / adenosine deaminase: RS694_09095; purine/pyrimidine-nucleoside phosphorylase: RS694_05230.
3. Guanine => Xanthine. Guanine + H2O <=> Xanthine + Ammonia (R01676, EC 3.5.4.3). Catalysed by guanine deaminase: RS694_05025.
4. Xanthine => Urate. Reaction R02103 (RS694_04880, RS694_04875), as in step 7 of module M00958.

## Pyrimidine ribonucleotide biosynthesis, UMP => UDP/UTP,CDP/CTP (module M00052, partly present)
1. UMP <=> UDP. Reaction R00158.
2. UDP <=> UTP. ATP + UDP <=> ADP + UTP (R00156, EC 2.7.4.6). Catalysed by nucleoside-diphosphate kinase: RS694_11370.
3. UTP => CTP. ATP + UTP + Ammonia <=> ADP + Orthophosphate + CTP (R00571, EC 6.3.4.2). Catalysed by CTP synthase: pyrG (RS694_13560). Alternatively: ATP + UTP + L-Glutamine + H2O <=> ADP + Orthophosphate + CTP + L-Glutamate (R00573, EC 6.3.4.2). Catalysed by CTP synthase: pyrG.
4. CTP <=> CDP. ATP + CDP <=> ADP + CTP (R00570, EC 2.7.4.6). Catalysed by nucleoside-diphosphate kinase: RS694_11370.

## Further reactions
- dTDP <=> dTTP. ATP + dTDP <=> ADP + dTTP (R02093, EC 2.7.4.6). Catalysed by nucleoside-diphosphate kinase: RS694_11370.
- AMP => Adenine. AMP + H2O <=> Adenine + D-Ribose 5-phosphate (R00182, EC 3.2.2.4). Catalysed by AMP nucleosidase: RS694_18650.
- Adenine <=> AMP. AMP + Diphosphate <=> Adenine + 5-Phospho-alpha-D-ribose 1-diphosphate (R00190, EC 2.4.2.7). Catalysed by adenine phosphoribosyltransferase: RS694_20160.
- Adenine => Hypoxanthine. Adenine + H2O <=> Hypoxanthine + Ammonia (R01244, EC 3.5.4.2). Catalysed by adenine deaminase: RS694_04915.
- GMP => IMP. IMP + Ammonia + NADP+ <=> GMP + NADPH + H+ (R01134, EC 1.7.1.7). Catalysed by GMP reductase: RS694_06495.
- dGTP => Deoxyguanosine. dGTP + H2O <=> Deoxyguanosine + Triphosphate (R01856, EC 3.1.5.1). Catalysed by dGTPase: RS694_16320.
- dGMP => Deoxyguanosine. dGMP + H2O <=> Deoxyguanosine + Orthophosphate (R01968, EC 3.1.3.5). Catalysed by 5'-nucleotidase: RS694_04030; 5'/3'-nucleotidase: RS694_08410; 5'-nucleotidase / UDP-sugar diphosphatase: ushA.
- dGMP <=> dGDP. ATP + dGMP <=> ADP + dGDP (R02090, EC 2.7.4.8). Catalysed by guanylate kinase: RS694_04445.
- Uracil => UMP. UMP + Diphosphate <=> Uracil + 5-Phospho-alpha-D-ribose 1-diphosphate (R00966, EC 2.4.2.9). Catalysed by uracil phosphoribosyltransferase: RS694_09555; pyrimidine operon attenuation protein / uracil phosphoribosyltransferase: RS694_16815.
- UMP => Uridine. UMP + H2O <=> Uridine + Orthophosphate (R00963, EC 3.1.3.5). Catalysed by 5'-nucleotidase: RS694_04030; 5'/3'-nucleotidase: RS694_08410; 5'-nucleotidase / UDP-sugar diphosphatase: ushA.
- Uridine => UMP. ATP + Uridine <=> ADP + UMP (R00964, EC 2.7.1.48). Catalysed by uridine kinase: RS694_14360.
- Uridine => UMP. GTP + Uridine <=> GDP + UMP (R00968, EC 2.7.1.48). Catalysed by uridine kinase: RS694_14360.
- Uridine <=> Uracil. Uridine + Orthophosphate <=> Uracil + alpha-D-Ribose 1-phosphate (R01876, EC 2.4.2.2). Catalysed by purine/pyrimidine-nucleoside phosphorylase: RS694_05230.
- CMP => Cytidine. CMP + H2O <=> Cytidine + Orthophosphate (R00511, EC 3.1.3.5). Catalysed by 5'-nucleotidase: RS694_04030; 5'/3'-nucleotidase: RS694_08410; 5'-nucleotidase / UDP-sugar diphosphatase: ushA.
- Cytidine => CMP. ATP + Cytidine <=> ADP + CMP (R00513, EC 2.7.1.48). Catalysed by uridine kinase: RS694_14360.
- Cytidine => CMP. GTP + Cytidine <=> GDP + CMP (R00517, EC 2.7.1.48). Catalysed by uridine kinase: RS694_14360.
- Cytidine <=> Cytosine. Cytidine + Orthophosphate <=> Cytosine + alpha-D-Ribose 1-phosphate (R02296, EC 2.4.2.2). Catalysed by purine/pyrimidine-nucleoside phosphorylase: RS694_05230.
- dUMP => Deoxyuridine. dUMP + H2O <=> Deoxyuridine + Orthophosphate (R02102, EC 3.1.3.5). Catalysed by 5'-nucleotidase: RS694_04030; 5'/3'-nucleotidase: RS694_08410; 5'-nucleotidase / UDP-sugar diphosphatase: ushA.
- dCMP => Deoxycytidine. dCMP + H2O <=> Deoxycytidine + Orthophosphate (R01664, EC 3.1.3.5). Catalysed by 5'-nucleotidase: RS694_04030; 5'/3'-nucleotidase: RS694_08410; 5'-nucleotidase / UDP-sugar diphosphatase: ushA.
- dTMP => Thymidine. dTMP + H2O <=> Thymidine + Orthophosphate (R01569, EC 3.1.3.5). Catalysed by 5'-nucleotidase: RS694_04030; 5'/3'-nucleotidase: RS694_08410; 5'-nucleotidase / UDP-sugar diphosphatase: ushA.
- Thymidine <=> Thymine. Thymidine + Orthophosphate <=> Thymine + 2-Deoxy-D-ribose 1-phosphate (R01570, EC 2.4.2.2). Catalysed by purine/pyrimidine-nucleoside phosphorylase: RS694_05230.
- Adenosine <=> Adenine. Adenosine + Orthophosphate <=> Adenine + alpha-D-Ribose 1-phosphate (R01561, EC 2.4.2.1). Catalysed by purine-nucleoside/S-methyl-5'-thioadenosine phosphorylase / adenosine deaminase: RS694_09095; purine/pyrimidine-nucleoside phosphorylase: RS694_05230.
- Xanthosine 5'-phosphate => Xanthosine. Xanthosine 5'-phosphate + H2O <=> Xanthosine + Orthophosphate (R02719, EC 3.1.3.5). Catalysed by 5'-nucleotidase: RS694_04030; 5'/3'-nucleotidase: RS694_08410; 5'-nucleotidase / UDP-sugar diphosphatase: ushA.
- Xanthosine <=> Xanthine. Xanthosine + Orthophosphate <=> Xanthine + alpha-D-Ribose 1-phosphate (R02297, EC 2.4.2.1). Catalysed by purine/pyrimidine-nucleoside phosphorylase: RS694_05230.
- XTP => Xanthosine 5'-phosphate. XTP + H2O <=> Xanthosine 5'-phosphate + Diphosphate (R02720, EC 3.6.1.66). Catalysed by XTP/dITP diphosphohydrolase: RS694_04470.
- dIDP <=> dITP. ATP + dIDP <=> ADP + dITP (R03530, EC 2.7.4.6). Catalysed by nucleoside-diphosphate kinase: RS694_11370.
- dITP => 2'-Deoxyinosine 5'-phosphate. dITP + H2O <=> 2'-Deoxyinosine 5'-phosphate + Diphosphate (R03531, EC 3.6.1.66). Catalysed by XTP/dITP diphosphohydrolase: RS694_04470.
- 2'-Deoxyinosine 5'-phosphate => Deoxyinosine. 2'-Deoxyinosine 5'-phosphate + H2O <=> Deoxyinosine + Orthophosphate (R12958, EC 3.1.3.5). Catalysed by 5'-nucleotidase: RS694_04030; 5'/3'-nucleotidase: RS694_08410; 5'-nucleotidase / UDP-sugar diphosphatase: ushA.
- IDP <=> ITP. ATP + IDP <=> ADP + ITP (R00722, EC 2.7.4.6). Catalysed by nucleoside-diphosphate kinase: RS694_11370.
- dAMP <=> dADP. ATP + dAMP <=> ADP + dADP (R01547, EC 2.7.4.3). Catalysed by adenylate kinase: RS694_08215.
- dAMP => Deoxyadenosine. dAMP + H2O <=> Deoxyadenosine + Orthophosphate (R02088, EC 3.1.3.5). Catalysed by 5'-nucleotidase: RS694_04030; 5'/3'-nucleotidase: RS694_08410; 5'-nucleotidase / UDP-sugar diphosphatase: ushA.

## Modules complete in this genome
- Adenine ribonucleotide biosynthesis, IMP => ADP,ATP (M00049)
- Guanine ribonucleotide biosynthesis, IMP => GDP,GTP (M00050)
- Deoxyribonucleotide biosynthesis, ADP/GDP/CDP/UDP => dATP/dGTP/dCTP/dUTP (M00053)
- Pyrimidine deoxyribonucleotide biosynthesis, UDP => dTTP (M00938)
- Guanine ribonucleotide degradation, GMP => Urate (M00959)
- Adenine ribonucleotide degradation, AMP => Urate (M00958)
